A KEGG organism pathway
Organism: Heyndrickxia coagulans DSM 1 = ATCC 7050 (Prokaryotes > Bacteria > Bacilli > Heyndrickxia)
Genes are placed on KEGG's reference pathway by orthology. The organism may not use every step.

Reactions
  Digalactosylceramide => Galactosylceramide. Digalactosylceramide + H2O <=> Galactosylceramide + D-Galactose (R04019, EC 3.2.1.22). Catalysed by alpha-galactosidase: BF29_3113.
  alpha-D-Galactosyl-(1->4)-beta-D-galactosyl-(1->4)-beta-D-glucosyl-(1<->1)-ceramide => Lactosylceramide. alpha-D-Galactosyl-(1->4)-beta-D-galactosyl-(1->4)-beta-D-glucosyl-(1<->1)-ceramide + H2O <=> D-Galactose + Lactosylceramide (R03618, EC 3.2.1.22). Catalysed by alpha-galactosidase: BF29_3113.

The pathway described above: Sphingolipid metabolism - Heyndrickxia coagulans DSM 1 = ATCC 7050
KEGG pathway bcoa00600
Class: Metabolism > Lipid metabolism
